One subsystem of GCA_014931415.1 (dienerlab/2026_strain_course), a genome-scale metabolic model of an organism or community that the file does not name: 4 reactions and 1 gene.

1. Uroporphyrinogen-III carboxy-lyase, EC 4.1.1.37
   4 H+ + UroporphyrinogenIII -> 4 CO2 + CoproporphyrinogenIII  (cytosol)
   Genes: CP063121_1_767
   KEGG R03197; MetaNetX MNXR105140

2. Coproporphyrinogen:oxygen oxidoreductase(decarboxylating), EC 1.3.3.3
   2 H+ + O2 + CoproporphyrinogenIII -> 2 H2O + 2 CO2 + ProtoporphyrinogenIX  (cytosol)
   KEGG R03220; MetaNetX MNXR96880

3. coproporphyrinogen oxidase, EC 1.3.3.3
   2 H+ + 2 O2 + CoproporphyrinogenIII -> 2 CO2 + 2 H2O2 + ProtoporphyrinogenIX  (cytosol)

4. Uroporphyrinogen I carboxy-lyase, EC 4.1.1.37
   4 H+ + UroporphyrinogenI -> 4 CO2 + CoproporphyrinogenI  (cytosol)
   Genes: CP063121_1_767
   KEGG R04972; MetaNetX MNXR105141

Subsystem: 3,8-divinyl-chlorophyllide a biosynthesis I (aerobic, light-dependent)